PWY-8425 in Roseicyclus elongatus
Subsystem of Roseibacterium-elongatum (paromita98/RECONSTRUCTION-OF-GENOME-SCALE-METABOLIC-MODEL), a genome-scale metabolic model of Roseicyclus elongatus. It holds 15 reactions and 8 genes.

reaction | equation | compartment | EC | gene rule | PMID
Acetyl-CoA:acetyl-CoA C-acetyltransferase | 2 Acetyl-CoA <=> CoA + Acetoacetyl-CoA | cytosol | 2.3.1.9 | NZ_CP004372_1_2277660_2278862 or NZ_CP004372_1_3500904_3502112 or NZ_CP004372_1_807003_805837 or NZ_CP004372_1_977995_976835 | -
(R)-3-Hydroxybutanoyl-CoA:NADP+ oxidoreductase | H+ + NADPH + Acetoacetyl-CoA => NADP + (R)-3-Hydroxybutanoyl-CoA | cytosol | 1.1.1.36 | NZ_CP004372_1_2295859_2297715 or NZ_CP004372_1_3503063_3505222 | -
(3R)-3-Hydroxybutanoyl-CoA hydro-lyase | (R)-3-Hydroxybutanoyl-CoA <=> H2O + Crotonyl-CoA | cytosol | 4.2.1.55 | - | -
(S)-3-Hydroxybutanoyl-CoA hydro-lyase | (S)-3-Hydroxybutyryl-CoA <=> H2O + Crotonyl-CoA | cytosol | 4.2.1.55 | - | -
rxn03874 | H2O + H+ + Crotonyl-CoA <=> 3-Hydroxybutanoyl-CoA | cytosol | 4.2.1.55 | - | -
ethylmalonyl-CoA:NADP+ oxidoreductase (decarboxylating) | 5 H+ + CO2 + NADPH + Crotonyl-CoA => NADP + Ethylmalonyl-CoA | cytosol | 1.3.1.85 | NZ_CP004372_1_1651761_1650472 | -
(S)-3-Hydroxybutanoyl-CoA:NADP+ oxidoreductase | 2 H+ + NADPH + Acetoacetyl-CoA => NADP + 3-Hydroxybutanoyl-CoA | cytosol | 1.1.1.36 | NZ_CP004372_1_2295859_2297715 or NZ_CP004372_1_3503063_3505222 or NZ_CP004372_1_1494604_1493771 | -
3_Hydroxybutyryl_CoA_reductase | NAD + M_3_Hydroxybutyryl_CoA <=> 2 H+ + NADH + Acetoacetyl-CoA | cytosol | 1.1.1.36 | NZ_CP004372_1_2295859_2297715 or NZ_CP004372_1_3503063_3505222 | -
butanoyl-CoA:acetyl-CoA C-butanoyltransferase | Acetyl-CoA + Butyryl-CoA <=> CoA + 3-Oxohexanoyl-CoA | cytosol | 2.3.1.9, 2.3.1.16 | NZ_CP004372_1_2277660_2278862 | -
(3R)-3-Hydroxyacyl-CoA:NADP+ oxidoreductase | H+ + NADPH + 3-Oxohexanoyl-CoA <=> NADP + (R)-Hydroxyhexanoyl-CoA | cytosol | 1.1.1.36 | NZ_CP004372_1_2295859_2297715 or NZ_CP004372_1_3503063_3505222 | -
(3R)-3-Hydroxyacyl-CoA:NADP+ oxidoreductase | NADP + (R)-3-Hydroxyacyl-CoA <=> H+ + NADPH + 3-Oxoacyl-CoA | cytosol | 1.1.1.36 | NZ_CP004372_1_2295859_2297715 or NZ_CP004372_1_3503063_3505222 | -
(3R)-3-Hydroxyacyl-CoA:NADP+ oxidoreductase | H+ + NADPH + 3-Oxodecanoyl-CoA <=> NADP + (R)-Hydroxydecanoyl-CoA | cytosol | 1.1.1.36 | NZ_CP004372_1_2295859_2297715 or NZ_CP004372_1_3503063_3505222 | -
(R)-Hydroxyacyl-CoA:NADP oxidoreductase | H+ + NADPH + 3-Oxododecanoyl-CoA <=> NADP + (R)-3-Hydroxydodecanoyl-CoA | cytosol | 1.1.1.36 | NZ_CP004372_1_2295859_2297715 or NZ_CP004372_1_3503063_3505222 | -
(3R)-3-Hydroxyacyl-CoA:NADP+ oxidoreductase | H+ + NADPH + 3-Oxotetradecanoyl-CoA <=> NADP + (R)-3-hydroxytetradecanoyl-coa | cytosol | 1.1.1.36 | NZ_CP004372_1_2295859_2297715 or NZ_CP004372_1_3503063_3505222 | -
(3R)-3-Hydroxyacyl-CoA:NADP+ oxidoreductase | H+ + NADPH + 3-Oxooctanoyl-CoA <=> NADP + (R)-Hydroxyoctanoyl-CoA | cytosol | 1.1.1.36 | NZ_CP004372_1_2295859_2297715 or NZ_CP004372_1_3503063_3505222 | -

Genes: NZ_CP004372_1_2277660_2278862, NZ_CP004372_1_3500904_3502112, NZ_CP004372_1_807003_805837, NZ_CP004372_1_977995_976835, NZ_CP004372_1_2295859_2297715, NZ_CP004372_1_3503063_3505222, NZ_CP004372_1_1494604_1493771, NZ_CP004372_1_1651761_1650472